Cardiolipin Biosynthesis CL(20:3(11Z,14Z,17Z)/14:0/14:0/18:2(9Z,12Z)) (SMP0228991)

Organism: Homo sapiens
Category: Metabolite Pathway / Metabolic

Summary:
Cardiolipin (CL) is an important component of the inner mitochondrial membrane where it constitutes about 20% of the total lipid composition. It is essential for the optimal function of numerous enzymes that are involved in mitochondrial energy metabolism (Wikipedia). Cardiolipin biosynthesis occurs mainly in the mitochondria, but there also exists an alternative synthesis route for CDP-diacylglycerol that takes place in the endoplasmic reticulum. This second route may supplement this pathway. All membrane-localized enzymes are coloured dark green in the image. First, dihydroxyacetone phosphate (or glycerone phosphate) from glycolysis is used by the cytosolic enzyme glycerol-3-phosphate dehydrogenase [NAD(+)] to synthesize sn-glycerol 3-phosphate. Second, the mitochondrial outer membrane enzyme glycerol-3-phosphate acyltransferase esterifies an acyl-group to the sn-1 position of sn-glycerol 3-phosphate to form 1-acyl-sn-glycerol 3-phosphate (lysophosphatidic acid or LPA). Third, the enzyme 1-acyl-sn-glycerol-3-phosphate acyltransferase converts LPA into phosphatidic acid (PA or 1,2-diacyl-sn-glycerol 3-phosphate) by esterifying an acyl-group to the sn-2 position of the glycerol backbone. PA is then transferred to the inner mitochondrial membrane to continue cardiolipin synthesis. Fourth, magnesium-dependent phosphatidate cytidylyltransferase catalyzes the conversion of PA into CDP-diacylglycerol. Fifth, CDP-diacylglycerol--glycerol-3-phosphate 3-phosphatidyltransferase synthesizes phosphatidylglycerophosphate (PGP). Sixth, phosphatidylglycerophosphatase and protein-tyrosine phosphatase dephosphorylates PGP to form phosphatidylglycerol (PG). Last, cardiolipin synthase catalyzes the synthesis of cardiolipin by transferring a phosphatidyl group from a second CDP-diacylglycerol to PG. It requires a divalent metal cation cofactor.

Proteins:
Glycerol-3-phosphate dehydrogenase [NAD(+)], cytoplasmic (GPD1, P21695); 1-Acyl-sn-glycerol-3-phosphate acyltransferase epsilon (AGPAT5, Q9NUQ2); Phosphatidate cytidylyltransferase 2 (CDS2, O95674); CDP-diacylglycerol--glycerol-3-phosphate 3-phosphatidyltransferase, mitochondrial (PGS1, Q32NB8); Phosphatidylglycerophosphatase and protein-tyrosine phosphatase 1 (PTPMT1, Q8WUK0); Cardiolipin synthase (CRLS1, Q9UJA2); Glycerol-3-phosphate acyltransferase

Genes in the diagram:
GPAM

Metabolites:
CDP-DG(14:0/18:2(9Z,12Z)); Coenzyme A; Cytidine monophosphate; Cytidine triphosphate; Dihydroxyacetone phosphate; Eicosatrienoyl-CoA; Glycerol 3-phosphate; Hydrogen Ion; NAD; NADH; PG(16:0/16:0); Phosphate; Pyrophosphate; Tetradecanoyl-CoA ; Water

Reactions among these elements:
1. Dihydroxyacetone phosphate + NADH => Glycerol 3-phosphate + NAD; catalyst: Glycerol-3-phosphate dehydrogenase [NAD(+)], cytoplasmic (GPD1)

References:
PMID 16678169, PMID 21173190, PMID 22409430, PMID 16460752, PMID 24549054, PMID 7772607, PMID 14702039, PMID 17974005